Biotin metabolism in Prevotella veroralis (metagenomic species pangenome msp_1808)
Subsystem of Gut microbiome atlas model msp_1808, a genome-scale metabolic model of Prevotella veroralis (metagenomic species pangenome msp_1808). It holds 5 reactions.
The model file names no subsystems; reactions are grouped by the subsystem or pathway that their identifiers have in BiGG, VMH, KEGG or MetaCyc, so a group may be only a fragment of its pathway.

reaction | equation | compartment | EC | gene rule | PMID
rxn00792: Biotin:CoA ligase (AMP-forming) | PPi + Biotinyl-5-AMP → ATP + H+ + BIOT | cytosol | 6.2.1.11, 6.3.4.9, 6.3.4.10, 6.3.4.11, 6.3.4.15 | - | -
rxn02277: 7,8-Diaminononanoate:carbon-dioxide cyclo-ligase | ATP + CO2 + 7-8-Diaminononanoate → ADP + Phosphate + 3 H+ + Dethiobiotin | cytosol | 6.3.3.3 | - | -
rxn02297: 6-Carboxyhexanoyl-CoA:L-alanine C-carboxyhexanoyltransferase | L-Alanine + H+ + Pimeloyl-CoA → CoA + CO2 + 8-Amino-7-oxononanoate | cytosol | 2.3.1.47 | - | -
rxn02312: S-Adenosyl-L-methionine:8-amino-7-oxononanoate aminotransferase | 7-8-Diaminononanoate + S-Adenosyl-4-methylthio-2-oxobutanoate → S-Adenosyl-L-methionine + 8-Amino-7-oxononanoate | cytosol | 2.6.1.62 | - | -
rxn06864: Biotinyl-5'-AMP:apo-[carboxylase] ligase (AMP-forming) | Biotinyl-5-AMP + Apo-[carboxylase] → AMP + Holo-[carboxylase] | cytosol | 6.3.4.9, 6.3.4.10, 6.3.4.11, 6.3.4.15 | - | -